A KEGG organism pathway
Organism: Azoarcus sp. CIB (Prokaryotes > Bacteria > Betaproteobacteria > Azoarcus)
Projected from a reference pathway through KEGG orthologs, so not all of it need apply to this organism.

[Reaction sequence 1]
Step 1: Phosphoenolpyruvate + CO2 => Oxaloacetate. Orthophosphate + Oxaloacetate <=> H2O + Phosphoenolpyruvate + CO2 (R00345, EC 4.1.1.31). Catalysed by phosphoenolpyruvate carboxylase: AzCIB_0790.
Step 2: Oxaloacetate => (S)-Malate. (S)-Malate + NAD+ <=> Oxaloacetate + NADH + H+ (R00342, EC 1.1.1.37). Catalysed by malate dehydrogenase: AzCIB_1872.

[Reaction sequence 2 (genes listed for only part of it)]
Step 1: CO2 + D-Ribulose 1,5-bisphosphate => 3-Phospho-D-glycerate. Reaction R00024. No gene is listed for this step.
Step 2: 3-Phospho-D-glycerate => 3-Phospho-D-glyceroyl phosphate. ATP + 3-Phospho-D-glycerate <=> ADP + 3-Phospho-D-glyceroyl phosphate (R01512, EC 2.7.2.3). Catalysed by phosphoglycerate kinase: AzCIB_0850.
Step 3: 3-Phospho-D-glyceroyl phosphate => D-Glyceraldehyde 3-phosphate. D-Glyceraldehyde 3-phosphate + Orthophosphate + NAD+ <=> 3-Phospho-D-glyceroyl phosphate + NADH + H+ (R01061, EC 1.2.1.12). Catalysed by glyceraldehyde 3-phosphate dehydrogenase (phosphorylating): AzCIB_0851.
Step 4: D-Glyceraldehyde 3-phosphate <=> Glycerone phosphate (R01015, EC 5.3.1.1). Catalysed by triosephosphate isomerase (TIM): AzCIB_2998.
Step 5: D-Glyceraldehyde 3-phosphate + Glycerone phosphate => D-Fructose 1,6-bisphosphate. D-Fructose 1,6-bisphosphate <=> Glycerone phosphate + D-Glyceraldehyde 3-phosphate (R01068, EC 4.1.2.13). Catalysed by fructose-bisphosphate aldolase, class II: AzCIB_0845.
Step 6: D-Fructose 1,6-bisphosphate => D-Fructose 6-phosphate. D-Fructose 1,6-bisphosphate + H2O <=> D-Fructose 6-phosphate + Orthophosphate (R00762, EC 3.1.3.11). Catalysed by fructose-1,6-bisphosphatase I: AzCIB_0763.
Step 7: D-Fructose 6-phosphate + D-Glyceraldehyde 3-phosphate <=> D-Erythrose 4-phosphate + D-Xylulose 5-phosphate (R01067, EC 2.2.1.1). Catalysed by transketolase: AzCIB_0852.
Step 8: D-Erythrose 4-phosphate + Glycerone phosphate => Sedoheptulose 1,7-bisphosphate. Sedoheptulose 1,7-bisphosphate <=> Glycerone phosphate + D-Erythrose 4-phosphate (R01829, EC 4.1.2.13). Catalysed by fructose-bisphosphate aldolase, class II: AzCIB_0845.
Step 9: From the product of step 7: D-Erythrose 4-phosphate + D-Fructose 6-phosphate => Sedoheptulose 7-phosphate + D-Glyceraldehyde 3-phosphate. Sedoheptulose 7-phosphate + D-Glyceraldehyde 3-phosphate <=> D-Erythrose 4-phosphate + D-Fructose 6-phosphate (R08575, EC 2.2.1.2). Catalysed by transaldolase: AzCIB_3155.
Step 10: From the product of step 8: Sedoheptulose 1,7-bisphosphate => Sedoheptulose 7-phosphate. Reaction R01845. No gene is listed for this step.
Step 11: Sedoheptulose 7-phosphate + D-Glyceraldehyde 3-phosphate <=> D-Ribose 5-phosphate + D-Xylulose 5-phosphate (R01641, EC 2.2.1.1). Catalysed by transketolase: AzCIB_0852.
Step 12: D-Ribose 5-phosphate <=> D-Ribulose 5-phosphate (R01056, EC 5.3.1.6). Catalysed by ribose 5-phosphate isomerase A: AzCIB_0862.
Step 13: From the product of step 11: D-Xylulose 5-phosphate => D-Ribulose 5-phosphate. D-Ribulose 5-phosphate <=> D-Xylulose 5-phosphate (R01529, EC 5.1.3.1). Catalysed by ribulose-phosphate 3-epimerase: AzCIB_3746.
Step 14: D-Ribulose 5-phosphate => D-Ribulose 1,5-bisphosphate. ATP + D-Ribulose 5-phosphate <=> ADP + D-Ribulose 1,5-bisphosphate (R01523, EC 2.7.1.19). Catalysed by phosphoribulokinase: AzCIB_0853.

[Further reactions]
- (S)-Malate <=> Pyruvate + CO2. (S)-Malate + NADP+ <=> Pyruvate + CO2 + NADPH + H+ (R00216, EC 1.1.1.40). Catalysed by malate dehydrogenase (oxaloacetate-decarboxylating)(NADP+): AzCIB_0541, AzCIB_3211.

The pathway described above: Carbon fixation in photosynthetic organisms - Azoarcus sp. CIB
KEGG pathway azi00710
Class: Metabolism > Energy metabolism

[Modules complete in this genome]
- CAM (Crassulacean acid metabolism), dark (M00168)
